Pyruvate metabolism in Staphylococcus aureus subsp aureus VRS11b
Subsystem of AGORA2 Staphylococcus aureus subsp aureus VRS11b, a genome-scale metabolic model of Staphylococcus aureus subsp aureus VRS11b, version 2.01. It holds 22 reactions and 27 genes.

reaction | equation | compartment | EC | gene rule | PMID
aldehyde dehydrogenase (aminoacetaldehyde, nad[c]) | Aminoacetaldehyde + H2O + NAD+ ⇌ Glycine + 2 H+ + NADH | cytosol | 1.2.1.3 | MQW_RS15700 or MQW_RS14815 | -
acetoin dehydrogenase | (R)-Acetoin + NAD+ → Diacetyl + H+ + NADH | cytosol | 1.1.1.5 | MQW_RS06190 | -
2-Oxogluterate synthase | CO2 + NADH + Succinyl-CoA → 2-Oxoglutarate + CoA + NAD+ | cytosol | 1.2.4.2, 1.8.1.4, 2.3.1.61 | MQW_RS12180 or MQW_RS12175 | -
alcohol dehydrogenase (glycerol) | D-Glyceraldehyde + H+ + NADH ⇌ Glycerol + NAD+ | cytosol | 1.1.1.1 | MQW_RS08475 or MQW_RS06300 | -
Dihydroxyacetone phosphotransferase | glycerone + Phosphoenolpyruvate → Dihydroxyacetone phosphate + Pyruvate | cytosol | 2.7.1.121 | MQW_RS08700 or MQW_RS08700 or MQW_RS08695 or MQW_RS08690 | -
D-Lactate Dehydrogenase | D-lactate + NAD+ ⇌ H+ + NADH + Pyruvate | cytosol | 1.1.1.28 | MQW_RS17850 or MQW_RS17670 or MQW_RS19510 | -
pyruvate formate lyase | CoA + Pyruvate → Acetyl-CoA + Formate | cytosol | 2.3.1.54 | MQW_RS06675 or MQW_RS06680 | -
acetaldehyde dehydrogenase (acetylating) | Acetaldehyde + CoA + NAD+ ⇌ Acetyl-CoA + H+ + NADH | cytosol | 1.2.1.10 | MQW_RS06300 | -
Acetyl-CoA:carbon-dioxide ligase (ADP-forming) | Acetyl-CoA + Carboxybiotin-carboxyl-carrier protein → Holocarboxylase (biotin covalent bound to Lys residue of apoC) + Malonyl-CoA | cytosol | 6.4.1.2 | MQW_RS13570 and MQW_RS13565 | -
phosphotransacetylase | Acetyl-CoA + phosphate ⇌ Acetyl phosphate + CoA | cytosol | 2.3.1.8 | MQW_RS08390 | -
acetate kinase | Acetate + ATP ⇌ Acetyl phosphate + ADP | cytosol | 2.7.2.1 | MQW_RS13620 | -
acylphosphatase (2) | Acetyl phosphate + H2O → Acetate + H+ + phosphate | cytosol | 3.6.1.7 | MQW_RS12135 | -
pyruvate oxidase | H2O + Pyruvate + Ubiquinone-8 → Acetate + CO2 + Ubiquinol-8 | cytosol | 1.2.2.2 | MQW_RS17750 or MQW_RS17750 | -
pyruvate decarboxylase | H+ + Pyruvate → Acetaldehyde + CO2 | cytosol | 4.1.1.1 | MQW_RS06495 | -
Hydroxyacylglutathione Hydrolase | H2O + (R)-S-lactoylglutathionate(1-) → Reduced glutathione + H+ + D-lactate | cytosol | 3.1.2.6 | MQW_RS12835 | -
D-Lactate dehydrogenase irreversible | 2 Ferricytochrome c + D-lactate → 2 Ferrocytochrome C + 2 H+ + Pyruvate | cytosol | 1.1.2.4, 1.1.2.5 | MQW_RS17850 or MQW_RS19510 or MQW_RS17670 | -
D-lactate dehydrogenase | D-lactate + Ubiquinone-8 → Pyruvate + Ubiquinol-8 | cytosol | 1.1.2.4 | MQW_RS19510 or MQW_RS17670 or MQW_RS17850 | -
Lactaldehyde Dehydrogenase | H2O + (S)-lactaldehyde + NAD+ → 2 H+ + L-lactate + NADH | cytosol | 1.2.1.22 | MQW_RS06395 | -
L-Lactate dehydrogenase, irreversible | 2 Ferricytochrome c + L-lactate → 2 Ferrocytochrome C + 2 H+ + Pyruvate | cytosol | - | MQW_RS18065 or MQW_RS06750 | -
L-Lactate dehydrogenase (ubiquinone) | L-lactate + Ubiquinone-8 → Pyruvate + Ubiquinol-8 | cytosol | 1.1.2.3 | MQW_RS18065 or MQW_RS06750 | -
L-Lactate dehydrogenase (menaquinone) | L-lactate + Menaquinone 8 → Menaquinol 8 + Pyruvate | cytosol | 1.1.2.3 | MQW_RS18065 or MQW_RS06750 | -
Malic Enzyme (NADP) | L-malate + NADP+ → CO2 + NADPH + Pyruvate | cytosol | 1.1.1.40 | MQW_RS13575 | -

Genes: MQW_RS15700, MQW_RS14815, MQW_RS06300, MQW_RS13570, MQW_RS13565, MQW_RS13620, MQW_RS06190, MQW_RS12135, MQW_RS12180, MQW_RS12175, MQW_RS08475, MQW_RS08700, MQW_RS08695, MQW_RS08690, MQW_RS17850, MQW_RS19510, MQW_RS17670, MQW_RS12835, MQW_RS06395, MQW_RS18065, MQW_RS06750, MQW_RS13575, MQW_RS06675, MQW_RS06680, MQW_RS17750, MQW_RS08390, MQW_RS06495